One subsystem of Path2Models BMID000000141398, a genome-scale metabolic model of Prevotella denticola (strain F0289): 3 reactions and 3 genes.
The model assigns no subsystems; reactions are grouped by the KEGG pathway of their KEGG reaction, so a group may be only a fragment of its pathway. Arrows are two-way because the pipeline did not curate directions.

reaction | equation | compartment | EC | gene rule | PMID
Glutathione: 15-HPETE oxidoreductase | 15(S)-HPETE(1-) + 2 glutathione <=> glutathione disulfide(2-) + H2O + 15(S)-HETE(1-) | intracellular | 1.11.1.9 | HMPREF9137_0089 or HMPREF9137_1124 | -
Glutathione: 5-HPETE oxidoreductase | 2 glutathione + 5(S)-HPTE <=> glutathione disulfide(2-) + H2O + 5-hydroxy-6E,8Z,11Z,14Z-icosatetraenoate | intracellular | 1.11.1.9 | HMPREF9137_0089 or HMPREF9137_1124 | -
R05055 | H2O + leukotriene D4 <=> leukotriene E4(1-) + glycine | intracellular | 2.3.2.-, 2.3.2.2, 3.4.13.19, 3.4.14.6 | MetaCyc_GHQS_644_MONOMER | -

Genes: HMPREF9137_0089, HMPREF9137_1124, MetaCyc_GHQS_644_MONOMER

Subsystem: Arachidonic acid metabolism